One subsystem of Andres (Talon-Jost/SynCom), a genome-scale metabolic model of an organism or community that the file does not name: 7 reactions and 6 genes.

- 2-Oxoglutarate + L-Aspartate ⇌ L-Glutamate + Oxaloacetate in the cytosol. L-Aspartate:2-oxoglutarate aminotransferase (EC 2.6.1.1), encoded by gnl_DSMZ_unitig_0_quiver_consensus_1770582_1769404 or gnl_DSMZ_unitig_0_quiver_consensus_2192522_2191335 or gnl_DSMZ_unitig_0_quiver_consensus_2870166_2871335 or gnl_DSMZ_unitig_0_quiver_consensus_5785634_5786785.
- 2-Oxoglutarate + L-Phenylalanine ⇌ L-Glutamate + Phenylpyruvate in the cytosol. L-Phenylalanine:2-oxoglutarate aminotransferase (EC 2.6.1.57), encoded by gnl_DSMZ_unitig_0_quiver_consensus_1770582_1769404 or gnl_DSMZ_unitig_0_quiver_consensus_2192522_2191335 or gnl_DSMZ_unitig_0_quiver_consensus_2870166_2871335 or gnl_DSMZ_unitig_0_quiver_consensus_5785634_5786785.
- 2-Oxoglutarate + L-Tyrosine ⇌ L-Glutamate + p-hydroxyphenylpyruvate in the cytosol. L-Tyrosine:2-oxoglutarate aminotransferase (EC 2.6.1.57), encoded by gnl_DSMZ_unitig_0_quiver_consensus_1770582_1769404 or gnl_DSMZ_unitig_0_quiver_consensus_2192522_2191335 or gnl_DSMZ_unitig_0_quiver_consensus_2870166_2871335 or gnl_DSMZ_unitig_0_quiver_consensus_5785634_5786785.
- 2-Oxoglutarate + L-Cysteine ⇌ L-Glutamate + Mercaptopyruvate in the cytosol. L-Cysteine:2-oxoglutarate aminotransferase (EC 2.6.1.1), encoded by gnl_DSMZ_unitig_0_quiver_consensus_1770582_1769404 or gnl_DSMZ_unitig_0_quiver_consensus_2192522_2191335 or gnl_DSMZ_unitig_0_quiver_consensus_2870166_2871335 or gnl_DSMZ_unitig_0_quiver_consensus_5785634_5786785.
- 2-Oxoglutarate + L-Cysteate ⇌ L-Glutamate + 3-Sulfopyruvate in the cytosol. L-Cysteate:2-oxoglutarate aminotransferase (EC 2.6.1.1), encoded by gnl_DSMZ_unitig_0_quiver_consensus_1770582_1769404 or gnl_DSMZ_unitig_0_quiver_consensus_2192522_2191335 or gnl_DSMZ_unitig_0_quiver_consensus_2870166_2871335 or gnl_DSMZ_unitig_0_quiver_consensus_5785634_5786785.
- 2-Oxoglutarate + 3-Sulfinoalanine ⇌ L-Glutamate + 3-Sulfinopyruvate in the cytosol. 3-Sulfino-L-alanine:2-oxoglutarate aminotransferase (EC 2.6.1.1), encoded by gnl_DSMZ_unitig_0_quiver_consensus_1770582_1769404 or gnl_DSMZ_unitig_0_quiver_consensus_2192522_2191335 or gnl_DSMZ_unitig_0_quiver_consensus_2870166_2871335 or gnl_DSMZ_unitig_0_quiver_consensus_5785634_5786785.
- 2-Oxoglutarate + (2S,4R)-2-amino-4-hydroxypentanedioate ⇌ L-Glutamate + (2R)-2-hydroxy-4-oxopentanedioate in the cytosol. L-erythro-4-Hydroxyglutamate:2-oxoglutarate aminotransferase (EC 2.6.1.23), encoded by gnl_DSMZ_unitig_0_quiver_consensus_1770582_1769404 or gnl_DSMZ_unitig_0_quiver_consensus_2192522_2191335 or gnl_DSMZ_unitig_0_quiver_consensus_2870166_2871335 or gnl_DSMZ_unitig_0_quiver_consensus_3934321_3935082 or gnl_DSMZ_unitig_0_quiver_consensus_5348134_5348883 or gnl_DSMZ_unitig_0_quiver_consensus_5785634_5786785.

Subsystem: (R)-cysteate degradation